Exchange and demand reactions in an organism or community that the file does not name
Subsystem of 709_or_mb1_mdr_rdr_dp_mb2_lib_bz_fix (emmaatlls/git_repository_emma), a genome-scale metabolic model of an organism or community that the file does not name. It holds 274 reactions.

Boundary reactions, extracellular space, both ways: 1,4-alpha-D-glucan; 2',3'-Cyclic AMP; 2',3'-Cyclic CMP; 2',3'-Cyclic GMP; 2',3'-Cyclic UMP; 2-3-dihydroxybenzoylserine trimer; 2,5-diketo-D-gluconate; 2-Aminoethylphosphonate; 2 Hydroxymethyl phenol; N 2 methyl 3 5 dinitrophenyl 4 methyl 3 5 dinitroaniline; D-Glycerate 2-phosphate; 2-Phosphoglycolate; N N bis 3 5 dinitrotolyl amine; 3 AMP; 3 CMP; 3-Methylbutanoic acid; 3-Phospho-D-glycerate; 3 UMP; 4-Aminobutanoate; 4-Amino-5-hydroxymethyl-2-methylpyrimidine; 4-Hydroxyphenylacetate; Trans 4 Hydroxy L proline; 5-Dehydro-D-gluconate; L-Cysteate; L Arabinitol; Acetate; Acetoacetate; Acetaldehyde; N-Acetyl-D-glucosamine; N-Acetyl-D-mannosamine; R Acetoin; 2-Oxoglutarate; Beta-Alanine; Ala L asp L; Ala L glu L; Ala-L-Thr-L; D-Alanine; L-Alanine; Ala-Gln; Ala-His; Ala-Leu; L-alanylglycine; L alaninylhistidine; L alaninylleucine; L alaninylthreonine; L alaninyltryptophan; AMP; N-Acetyl-D-glucosamine(anhydrous)N-Acetylmuramic acid; Arbutin; L-Arginine; L-Asparagine; Arsenite; Arsenate; D-Aspartate; L-Aspartate; (R)-3-Hydroxybutanoate; Biotin; Butyrate (n-C4:0); Butanesulfonate; Benzoate; Calcium; Cadmium; Cellobiose; Cys Gly; Choline; Citrate; Chloride; Carboxymycobactin T (R=8 carbon, final carbon is carboxyl group); CMP; CO2; Carbon monoxide; Co2+; Copper; Cu+; L-Cysteine; Cytidine; Diacetylchitobiose; Deoxyadenosine; DAMP; DCMP; Deoxycytidine; Dextrin; DGMP; Deoxyguanosine; DIMP C10H12N4O7P; Deoxyinosine; Deoxyribose; DTMP; DUMP; Deoxyuridine; Ethanolamine; Ethanesulfonate; Ethanol; Fe2+; Iron (Fe3+); Iron III chelated mycobactin T; Ferrypyoverdine P putida KT2440 specific; Folate; Formate; D-Fructose; L-fuculose; Fumarate; Sn-Glycero-3-phosphocholine; Glycerophosphoglycerol; Sn-Glycero-3-phospho-1-inositol; Glycerophosphoserine; Beta D-Galactose; Galactomannan(n=4 repeat units mannose, alpha-1,4 man); Galactomannan(n=6 repeat units mannose, alpha-1,4 man); Galactitol; D-Galacturonate; D-Glucosamine; D-Glucose; Alpha D-glucose; Glucomannan (n=4 repeat units, glc beta-1,4 man); Glucomannan (n=6 repeat units, glc beta-1,4 man); D Gluconate; D-Gluconate; D-Glucuronate; L-Glutamine; L-Glutamate; Glutarate; Gly asn L; Gly asp L; Gly-Cys; Glycine; Gly-Gln; Gly glu L; Gly-Leu; Gly-Met; Gly-Phe; Gly pro L C7H12N2O3; Gly-Tyr; D-Glyceraldehyde; Glycine betaine; Glycerol 3-phosphate; Glycerol; Glycolate; L glycinylglutamine; L glycinylglutamate; Glycylglycine; Glycine-glycine-glutamine tripeptide; L Glycinylmethionine; Glycylphenylalanine; L glycinylserine; GMP; Guanosine; Oxidized glutathione; Reduced glutathione; Guanine.
Boundary reactions, extracellular space, both ways: Hydrogen; Hydrogen peroxide; H2O; Hydrogen sulfide; H+; Hydroxylamine; Bicarbonate; Hexanesulfonate; L-Histidine; L histidinylglycine; L histidinylhistidine; Hydroquinone; Hexanoate (n-C6:0); Hypoxanthine; L-Isoleucine; IMP; Myo-Inositol; Inosine; Isethionic acid; Iron bound extracellular staphyloferrin A; Iron bound extracellular staphyloferrin B; Isethionate; Potassium; D-Lactate; L-Lactate; Lactose; L-Leucine; Leucylleucine; Lipoate; L-Lysine; Lysine-glutamine-glycine tripeptide; L-Malate; Maltose; Maltohexaose; Maltotriose; D-Mannose; Mycobactin T; Methanol; Met L ala L C8H16N2O3S; D-Methionine; L-Methionine; L methionine R oxide; L Methionine S oxide; L-methionine-R-sulfoxide; L-Methionine Sulfoxide; Magnesium; Manganese; D-Mannitol; Molybdate; Methanesulfonate; Nitrogen; Sodium; Nicotinate; Ammonium; Nickel; Nitrite; Nitrate; O2; Ornithine; Oxalate; Phenylacetaldehyde; Phosphoenolpyruvate; L-Phenylalanine; Protoheme; Phosphate; Pimelate; (R)-Pantothenate; Propionate (n-C3:0); Diphosphate; L-Proline; L-Prolinylglycine; Proline-histidine-glutamine tripeptide; Putrescine; Pyoverdine P putida specific; Pyruvate; D-Ribose; Riboflavin; L-Rhamnose; Sulfur; Salicylate; Salmochelin-S2; Salmochelin-S4-Fe-III; Salicin; D-Sorbitol; D-Serine; L-Serine; Serine-glutamine-glycine tripeptide; Sulfite; Sulfate; Spermidine; Staphyloferrin A; Staphyloferrin B; Succinate; Sucrose; Sulfoacetate; Taurine; Thiamin; L-Threonine; Thymine; Thymidine; 2 4 6 Trinitrotoluene; Toluene; Trehalose; L-Tryptophan; Thiosulfate; L-Tyrosine; Undecaprenyl diphosphate; Undecaprenyl phosphate; UMP; Uracil; Urate; Uridine; L-Valine; Xanthine; Xanthosine 5'-phosphate; Xanthosine; D-Xylose; Zinc.
Boundary reactions, cytosol, leaves the system: 4-Hydroxy-benzyl alcohol; S-Adenosyl-4-methylthio-2-oxobutanoate; Heme O C49H56FeN4O5; Lipoate (protein bound); Molybdate; Siroheme.